One subsystem of 1952413.0 (lanl/friendlyNets), a genome-scale metabolic model of Ruminococcaceae bacterium UBA6392: 3 reactions and 4 genes.
The model file names no subsystems; reactions are grouped by the subsystem or pathway that their identifiers have in BiGG, VMH, KEGG or MetaCyc, so a group may be only a fragment of its pathway.

- Tartrate -> H2O + Oxaloacetate in the cytosol. (R,R)-tartrate hydro-lyase (oxaloacetate-forming) (EC 4.2.1.32), encoded by MCX7657126.1 or MCX7657992.1.
- 4-Hydroxy-2-oxoglutarate <-> Glyoxalate + Pyruvate in the cytosol. 4-hydroxy-2-oxoglutarate glyoxylate-lyase (pyruvate-forming) (EC 4.1.3.16, 4.1.3.42), encoded by MCX7657692.1 and MCX7657692.1.
- 2-Phosphoglycolate + H2O -> Glycolate + Phosphate in the cytosol. 2-Phosphoglycolate phosphohydrolase (EC 3.1.3.18), encoded by MCX7658556.1.

Subsystem: Glyoxylate and dicarboxylate metabolism